Ecoli_iAF1260.glc.l3 (cnapy-org/metabolic-pathway-maps): Purine and Pyrimidine Biosynthesis
Organism: an organism or community that the file does not name
24 reactions.
The model file names no subsystems; reactions are grouped by the subsystem or pathway that their identifiers have in BiGG, VMH, KEGG or MetaCyc, so a group may be only a fragment of its pathway.

- ATP + L-Glutamine + H2O + UTP -> ADP + CTP + L-Glutamate + 2 H+ + Phosphate in the cytosol. CTP synthase (glutamine) (EC 6.3.4.2), no gene assigned.
- (S)-Dihydroorotate + Menaquinone 8 -> Menaquinol 8 + Orotate in the cytosol. dihydroorotic acid (menaquinone-8), no gene assigned.
- Orotidine 5'-phosphate + Diphosphate <-> Orotate + 5-Phospho-alpha-D-ribose 1-diphosphate in the cytosol. orotate phosphoribosyltransferase (EC 2.4.2.10), no gene assigned.
- L-Glutamine + H2O + 5-Phospho-alpha-D-ribose 1-diphosphate -> L-Glutamate + Diphosphate + 5-Phospho-beta-D-ribosylamine in the cytosol. glutamine phosphoribosyldiphosphate amidotransferase (EC 2.4.2.14), no gene assigned.
- ATP + Glycine + 5-Phospho-beta-D-ribosylamine <-> ADP + N1-(5-Phospho-D-ribosyl)glycinamide + H+ + Phosphate in the cytosol. phosphoribosylglycinamide synthase (EC 6.3.4.13), no gene assigned.
- ATP + Formate + N1-(5-Phospho-D-ribosyl)glycinamide -> ADP + N2-Formyl-N1-(5-phospho-D-ribosyl)glycinamide + H+ + Phosphate in the cytosol. GAR transformylase-T (EC 2.1.2, 2.1.2.-), no gene assigned.
- ATP + N2-Formyl-N1-(5-phospho-D-ribosyl)glycinamide + L-Glutamine + H2O -> ADP + 2-(Formamido)-N1-(5-phospho-D-ribosyl)acetamidine + L-Glutamate + H+ + Phosphate in the cytosol. phosphoribosylformylglycinamidine synthase (EC 6.3.5.3), no gene assigned.
- ATP + 2-(Formamido)-N1-(5-phospho-D-ribosyl)acetamidine -> ADP + 5-amino-1-(5-phospho-D-ribosyl)imidazole + 2 H+ + Phosphate in the cytosol. phosphoribosylaminoimidazole synthase (EC 6.3.3.1), no gene assigned.
- 5-amino-1-(5-phospho-D-ribosyl)imidazole + ATP + Bicarbonate -> 5-phosphoribosyl-5-carboxyaminoimidazole + ADP + H+ + Phosphate in the cytosol. phosphoribosylaminoimidazole carboxylase (EC 6.3.4.18), no gene assigned.
- 5-amino-1-(5-phospho-D-ribosyl)imidazole-4-carboxylate <-> 5-phosphoribosyl-5-carboxyaminoimidazole in the cytosol. phosphoribosylaminoimidazole carboxylase (mutase rxn) (EC 5.4.99.18), no gene assigned.
- 10-Formyltetrahydrofolate + N1-(5-Phospho-D-ribosyl)glycinamide <-> N2-Formyl-N1-(5-phospho-D-ribosyl)glycinamide + H+ + 5,6,7,8-Tetrahydrofolate in the cytosol. phosphoribosylglycinamide formyltransferase (EC 2.1.2.2), no gene assigned.
- 10-Formyltetrahydrofolate + 5-Amino-1-(5-Phospho-D-ribosyl)imidazole-4-carboxamide <-> 5-Formamido-1-(5-phospho-D-ribosyl)imidazole-4-carboxamide + 5,6,7,8-Tetrahydrofolate in the cytosol. phosphoribosylaminoimidazolecarboxamide formyltransferase (EC 2.1.2.3), no gene assigned.
- H2O + IMP <-> 5-Formamido-1-(5-phospho-D-ribosyl)imidazole-4-carboxamide in the cytosol. IMP cyclohydrolase (EC 2.1.2.3, 3.5.4.10), no gene assigned.
- (S)-Dihydroorotate + Ubiquinone-8 -> Orotate + Ubiquinol-8 in the cytosol. dihydoorotic acid dehydrogenase (quinone8), no gene assigned.
- 5-amino-1-(5-phospho-D-ribosyl)imidazole-4-carboxylate + L-Aspartate + ATP -> (S)-2-[5-Amino-1-(5-phospho-D-ribosyl)imidazole-4-carboxamido]succinate + ADP + H+ + Phosphate in the cytosol. phosphoribosylaminoimidazolesuccinocarboxamide synthase (EC 6.3.2.6), no gene assigned.
- (S)-2-[5-Amino-1-(5-phospho-D-ribosyl)imidazole-4-carboxamido]succinate <-> 5-Amino-1-(5-Phospho-D-ribosyl)imidazole-4-carboxamide + Fumarate in the cytosol. adenylosuccinate lyase (EC 4.3.2.2), no gene assigned.
- N6-(1,2-Dicarboxyethyl)-AMP <-> AMP + Fumarate in the cytosol. adenylsuccinate lyase (EC 4.3.2.2), no gene assigned.
- L-Aspartate + Carbamoyl phosphate -> N-Carbamoyl-L-aspartate + H+ + Phosphate in the cytosol. aspartate carbamoyltransferase (EC 2.1.3.2), no gene assigned.
- (S)-Dihydroorotate + H2O <-> N-Carbamoyl-L-aspartate + H+ in the cytosol. dihydroorotase (EC 3.5.2.3), no gene assigned.
- H+ + Orotidine 5'-phosphate -> CO2 + UMP in the cytosol. orotidine-5'-phosphate decarboxylase (EC 4.1.1.23), no gene assigned.
- H2O + IMP + NAD+ -> H+ + NADH + Xanthosine 5'-phosphate in the cytosol. IMP dehydrogenase (EC 1.1.1.205), no gene assigned.
- ATP + L-Glutamine + H2O + Xanthosine 5'-phosphate -> AMP + L-Glutamate + GMP + 2 H+ + Diphosphate in the cytosol. GMP synthase (EC 6.3.5.2), no gene assigned.
- GMP + 2 H+ + NADPH -> IMP + NADP+ + Ammonium in the cytosol. GMP reductase (EC 1.7.1.7), no gene assigned.
- L-Aspartate + GTP + IMP -> N6-(1,2-Dicarboxyethyl)-AMP + GDP + 2 H+ + Phosphate in the cytosol. adenylosuccinate synthase (EC 6.3.4.4), no gene assigned.